One subsystem of glcAnaerobicNo3 (SBRG/MetPath), a genome-scale metabolic model of Escherichia coli str. K-12 substr. MG1655: 246 reactions and 24 genes (part 1 of 2).

1. Acyl-(acyl carrier protein):phosphate acyltransferase (C12:0)
   Dodecanoyl-ACP (n-C12:0ACP) + H+ + Phosphate -> Acyl carrier protein + Dodecanoly-phosphate (n-C12:0)  (cytosol)
   Genes: acpP and plsX

2. Acyl-phosphate:glycerol-3-phosphate acyltransferase (C12:0)
   Dodecanoly-phosphate (n-C12:0) + Glycerol 3-phosphate -> 1-dodecanoyl-sn-glycerol 3-phosphate + H+ + Phosphate  (cytosol)
   Genes: plsY

3. 1-tetradecanoyl-sn-glycerol 3-phosphate O-acyltransferase (n-C12:0), EC 2.3.1.51
   1-dodecanoyl-sn-glycerol 3-phosphate + Dodecanoyl-ACP (n-C12:0ACP) -> Acyl carrier protein + 1,2-didodecanoyl-sn-glycerol 3-phosphate  (cytosol)
   Genes: plsC

4. CDP-diacylglycerol synthetase (n-C12:0), EC 2.7.7.41
   CTP + H+ + 1,2-didodecanoyl-sn-glycerol 3-phosphate -> CDP-1,2-didodecanoylglycerol + Diphosphate  (cytosol)
   Genes: cdsA

5. CDP-Diacylglycerol pyrophostatase (n-C12:0), EC 3.6.1.26
   CDP-1,2-didodecanoylglycerol + H2O -> CMP + 2 H+ + 1,2-didodecanoyl-sn-glycerol 3-phosphate  (cytosol)
   Genes: cdh

6. Phosphatidate phosphatase (n-C12:0)
   H2O + 1,2-didodecanoyl-sn-glycerol 3-phosphate -> 1,2-Diacyl-sn-glycerol (didodecanoyl, n-C12:0) + Phosphate  (cytosol)
   Genes: pgpB

7. Diacylglycerol kinase (n-C12:0)
   1,2-Diacyl-sn-glycerol (didodecanoyl, n-C12:0) + ATP -> ADP + H+ + 1,2-didodecanoyl-sn-glycerol 3-phosphate  (cytosol)
   Genes: dgkA

8. Phosphatidylglycerol synthase (n-C12:0), EC 2.7.8.5
   CDP-1,2-didodecanoylglycerol + Glycerol 3-phosphate -> CMP + H+ + Phosphatidylglycerophosphate (didodecanoyl, n-C12:0)  (cytosol)
   Genes: pgsA

9. Phosphatidylglycerol phosphate phosphatase (n-C14:0), EC 3.1.3.27
   H2O + Phosphatidylglycerophosphate (didodecanoyl, n-C12:0) -> Phosphatidylglycerol (didodecanoyl, n-C12:0) + Phosphate  (cytosol)
   Genes: pgpB or pgpA

10. Lysophospholipase L2 (acyltransferase, 2-acyl-glycerophosphoethanolamine, n-C12:0)
   2-Acyl-sn-glycero-3-phosphoethanolamine (n-C12:0) + Phosphatidylglycerol (didodecanoyl, n-C12:0) -> Acyl phosphatidylglycerol (n-C12:0) + Sn-Glycero-3-phosphoethanolamine  (cytosol)
   Genes: pldB

11. Glycerophosphodiester phosphodiesterase (Glycerophosphoethanolamine), EC 3.1.4.2, 3.1.4.46
   Sn-Glycero-3-phosphoethanolamine + H2O -> Ethanolamine + Glycerol 3-phosphate + H+  (cytosol)
   Genes: ugpQ

12. Acyl-phosphate:glycerol-3-phosphate acyltransferase (C14:0)
   Glycerol 3-phosphate + Tetradecanoyl-phosphate (n-C14:0) -> 1-tetradecanoyl-sn-glycerol 3-phosphate + H+ + Phosphate  (cytosol)
   Genes: plsY

13. 1-tetradecanoyl-sn-glycerol 3-phosphate O-acyltransferase (n-C14:0), EC 2.3.1.51
   1-tetradecanoyl-sn-glycerol 3-phosphate + Myristoyl-ACP (n-C14:0ACP) -> Acyl carrier protein + 1,2-ditetradecanoyl-sn-glycerol 3-phosphate  (cytosol)
   Genes: plsC

14. CDP-diacylglycerol synthetase (n-C14:0), EC 2.7.7.41
   CTP + H+ + 1,2-ditetradecanoyl-sn-glycerol 3-phosphate -> CDP-1,2-ditetradecanoylglycerol + Diphosphate  (cytosol)
   Genes: cdsA

15. CDP-Diacylglycerol pyrophostatase (n-C14:0), EC 3.6.1.26
   CDP-1,2-ditetradecanoylglycerol + H2O -> CMP + 2 H+ + 1,2-ditetradecanoyl-sn-glycerol 3-phosphate  (cytosol)
   Genes: cdh

16. Phosphatidate phosphatase (n-C14:0)
   H2O + 1,2-ditetradecanoyl-sn-glycerol 3-phosphate -> 1,2-Diacyl-sn-glycerol (ditetradecanoyl, n-C14:0) + Phosphate  (cytosol)
   Genes: pgpB

17. Diacylglycerol kinase (n-C14:0)
   1,2-Diacyl-sn-glycerol (ditetradecanoyl, n-C14:0) + ATP -> ADP + H+ + 1,2-ditetradecanoyl-sn-glycerol 3-phosphate  (cytosol)
   Genes: dgkA

18. Phosphatidylglycerol synthase (n-C14:0)
   CDP-1,2-ditetradecanoylglycerol + Glycerol 3-phosphate -> CMP + H+ + Phosphatidylglycerophosphate (ditetradecanoyl, n-C14:0)  (cytosol)
   Genes: pgsA

19. Phosphatidylglycerol phosphate phosphatase (n-C14:0)
   H2O + Phosphatidylglycerophosphate (ditetradecanoyl, n-C14:0) -> Phosphatidylglycerol (ditetradecanoyl, n-C14:0) + Phosphate  (cytosol)
   Genes: pgpB or pgpA

20. Lysophospholipase L2 (acyltransferase, 2-acyl-glycerophosphoethanolamine, n-C14:0)
   2-Acyl-sn-glycero-3-phosphoethanolamine (n-C14:0) + Phosphatidylglycerol (ditetradecanoyl, n-C14:0) -> Acyl phosphatidylglycerol (n-C14:0) + Sn-Glycero-3-phosphoethanolamine  (cytosol)
   Genes: pldB

21. Lysophospholipase L2 (acyltransferase, 2-acyl-glycerophosphoglycerol, n-C14:0)
   2-Acyl-sn-glycero-3-phosphoglycerol (n-C14:0) + Phosphatidylglycerol (ditetradecanoyl, n-C14:0) -> Acyl phosphatidylglycerol (n-C14:0) + Glycerophosphoglycerol  (cytosol)
   Genes: pldB

22. Glycerophosphodiester phosphodiesterase (Glycerophosphoglycerol), EC 3.1.4.46
   Glycerophosphoglycerol + H2O -> Glycerol + Glycerol 3-phosphate + H+  (cytosol)
   Genes: ugpQ

23. Acyl-phosphate:glycerol-3-phosphate acyltransferase (C14:1)
   Glycerol 3-phosphate + Tetradecanoyl-phosphate (n-C14:1) -> 1-tetradec-7-enoyl-sn-glycerol 3-phosphate + H+ + Phosphate  (cytosol)
   Genes: plsY

24. 1-tetradec-7-enoyl-sn-glycerol 3-phosphate O-acyltransferase (n-C14:1), EC 2.3.1.51
   1-tetradec-7-enoyl-sn-glycerol 3-phosphate + Cis-tetradec-7-enoyl-[acyl-carrier protein] (n-C14:1) -> Acyl carrier protein + 1,2-ditetradec-7-enoyl-sn-glycerol 3-phosphate  (cytosol)
   Genes: plsC

25. CDP-diacylglycerol synthetase (n-C14:1), EC 2.7.7.41
   CTP + H+ + 1,2-ditetradec-7-enoyl-sn-glycerol 3-phosphate -> CDP-1,2-ditetradec-7-enoylglycerol + Diphosphate  (cytosol)
   Genes: cdsA

26. CDP-Diacylglycerol pyrophostatase (n-C14:1), EC 3.6.1.26
   CDP-1,2-ditetradec-7-enoylglycerol + H2O -> CMP + 2 H+ + 1,2-ditetradec-7-enoyl-sn-glycerol 3-phosphate  (cytosol)
   Genes: cdh

27. Phosphatidate phosphatase (n-C14:1)
   H2O + 1,2-ditetradec-7-enoyl-sn-glycerol 3-phosphate -> 1,2-Diacyl-sn-glycerol (ditetradec-7-enoyl, n-C14:1) + Phosphate  (cytosol)
   Genes: pgpB

28. Diacylglycerol kinase (n-C14:1)
   1,2-Diacyl-sn-glycerol (ditetradec-7-enoyl, n-C14:1) + ATP -> ADP + H+ + 1,2-ditetradec-7-enoyl-sn-glycerol 3-phosphate  (cytosol)
   Genes: dgkA

29. Phosphatidylglycerol synthase (n-C14:1)
   CDP-1,2-ditetradec-7-enoylglycerol + Glycerol 3-phosphate -> CMP + H+ + Phosphatidylglycerophosphate (ditetradec-7-enoyl, n-C14:1)  (cytosol)
   Genes: pgsA

30. Phosphatidylglycerol phosphate phosphatase (n-C14:1)
   H2O + Phosphatidylglycerophosphate (ditetradec-7-enoyl, n-C14:1) -> Phosphatidylglycerol (ditetradec-7-enoyl, n-C14:1) + Phosphate  (cytosol)
   Genes: pgpB or pgpA

31. Lysophospholipase L2 (acyltransferase, 2-acyl-glycerophosphoethanolamine, n-C14:1)
   2-Acyl-sn-glycero-3-phosphoethanolamine (n-C14:1) + Phosphatidylglycerol (ditetradec-7-enoyl, n-C14:1) -> Acyl phosphatidylglycerol (n-C14:1) + Sn-Glycero-3-phosphoethanolamine  (cytosol)
   Genes: pldB

32. Lysophospholipase L2 (acyltransferase, 2-acyl-glycerophosphoglycerol, n-C14:1)
   2-Acyl-sn-glycero-3-phosphoglycerol (n-C14:1) + Phosphatidylglycerol (ditetradec-7-enoyl, n-C14:1) -> Acyl phosphatidylglycerol (n-C14:1) + Glycerophosphoglycerol  (cytosol)
   Genes: pldB

33. Phosphatidylserine syntase (n-C14:1)
   CDP-1,2-ditetradec-7-enoylglycerol + L-Serine -> CMP + H+ + Phosphatidylserine (ditetradec-7-enoyl, n-C14:1)  (cytosol)
   Genes: pssA

34. Phosphatidylserine decarboxylase (n-C14:1)
   H+ + Phosphatidylserine (ditetradec-7-enoyl, n-C14:1) -> CO2 + Phosphatidylethanolamine (ditetradec-7-enoyl, n-C14:1)  (cytosol)
   Genes: psd

35. Acyl-phosphate:glycerol-3-phosphate acyltransferase (C16:0)
   Glycerol 3-phosphate + Hexadecanoyl-phosphate (n-C16:0) -> 1-hexadecanoyl-sn-glycerol 3-phosphate + H+ + Phosphate  (cytosol)
   Genes: plsY

36. 1-hexadecanoyl-sn-glycerol 3-phosphate O-acyltransferase (n-C16:0), EC 2.3.1.51
   1-hexadecanoyl-sn-glycerol 3-phosphate + Palmitoyl-ACP (n-C16:0ACP) -> Acyl carrier protein + 1,2-dihexadecanoyl-sn-glycerol 3-phosphate  (cytosol)
   Genes: plsC

37. CDP-diacylglycerol synthetase (n-C16:0), EC 2.7.7.41
   CTP + H+ + 1,2-dihexadecanoyl-sn-glycerol 3-phosphate -> CDP-1,2-dihexadecanoylglycerol + Diphosphate  (cytosol)
   Genes: cdsA

38. CDP-Diacylglycerol pyrophostatase (n-C16:0), EC 3.6.1.26
   CDP-1,2-dihexadecanoylglycerol + H2O -> CMP + 2 H+ + 1,2-dihexadecanoyl-sn-glycerol 3-phosphate  (cytosol)
   Genes: cdh

39. Phosphatidate phosphatase (n-C16:0), EC 3.1.3.4
   H2O + 1,2-dihexadecanoyl-sn-glycerol 3-phosphate -> 1,2-Diacyl-sn-glycerol (dihexadecanoyl, n-C16:0) + Phosphate  (cytosol)
   Genes: pgpB

40. Diacylglycerol kinase (n-C16:0), EC 2.7.1.107
   1,2-Diacyl-sn-glycerol (dihexadecanoyl, n-C16:0) + ATP -> ADP + H+ + 1,2-dihexadecanoyl-sn-glycerol 3-phosphate  (cytosol)
   Genes: dgkA

41. Phosphatidylglycerol synthase (n-C16:0), EC 2.7.8.5
   CDP-1,2-dihexadecanoylglycerol + Glycerol 3-phosphate -> CMP + H+ + Phosphatidylglycerophosphate (dihexadecanoyl, n-C16:0)  (cytosol)
   Genes: pgsA

42. Phosphatidylglycerol phosphate phosphatase (n-C16:0), EC 3.1.3.27
   H2O + Phosphatidylglycerophosphate (dihexadecanoyl, n-C16:0) -> Phosphatidylglycerol (dihexadecanoyl, n-C16:0) + Phosphate  (cytosol)
   Genes: pgpA or pgpB

43. Lysophospholipase L2 (acyltransferase, 2-acyl-glycerophosphoethanolamine, n-C16:0)
   2-Acyl-sn-glycero-3-phosphoethanolamine (n-C16:0) + Phosphatidylglycerol (dihexadecanoyl, n-C16:0) -> Acyl phosphatidylglycerol (n-C16:0) + Sn-Glycero-3-phosphoethanolamine  (cytosol)
   Genes: pldB

44. Lysophospholipase L2 (acyltransferase, 2-acyl-glycerophosphoglycerol, n-C16:0)
   2-Acyl-sn-glycero-3-phosphoglycerol (n-C16:0) + Phosphatidylglycerol (dihexadecanoyl, n-C16:0) -> Acyl phosphatidylglycerol (n-C16:0) + Glycerophosphoglycerol  (cytosol)
   Genes: pldB

45. Phosphatidylserine syntase (n-C16:0), EC 2.7.8.8
   CDP-1,2-dihexadecanoylglycerol + L-Serine -> CMP + H+ + Phosphatidylserine (dihexadecanoyl, n-C16:0)  (cytosol)
   Genes: pssA

46. Phosphatidylserine decarboxylase (n-C16:0), EC 4.1.1.65
   H+ + Phosphatidylserine (dihexadecanoyl, n-C16:0) -> CO2 + Phosphatidylethanolamine (dihexadecanoyl, n-C16:0)  (cytosol)
   Genes: psd

47. Acyl-phosphate:glycerol-3-phosphate acyltransferase (C16:1)
   Glycerol 3-phosphate + Hexadecanoyl-phosphate (n-C16:1) -> 1-hexadec-9-enoyl-sn-glycerol 3-phosphate + H+ + Phosphate  (cytosol)
   Genes: plsY

48. 1-hexadec-7-enoyl-sn-glycerol 3-phosphate O-acyltransferase (n-C16:1), EC 2.3.1.51
   1-hexadec-9-enoyl-sn-glycerol 3-phosphate + Cis-hexadec-9-enoyl-[acyl-carrier protein] (n-C16:1) -> Acyl carrier protein + 1,2-dihexadec-9-enoyl-sn-glycerol 3-phosphate  (cytosol)
   Genes: plsC

49. CDP-diacylglycerol synthetase (n-C16:1), EC 2.7.7.41
   CTP + H+ + 1,2-dihexadec-9-enoyl-sn-glycerol 3-phosphate -> CDP-1,2-dihexadec-9-enoylglycerol + Diphosphate  (cytosol)
   Genes: cdsA

50. CDP-Diacylglycerol pyrophostatase (n-C16:1), EC 3.6.1.26
   CDP-1,2-dihexadec-9-enoylglycerol + H2O -> CMP + 2 H+ + 1,2-dihexadec-9-enoyl-sn-glycerol 3-phosphate  (cytosol)
   Genes: cdh

51. Phosphatidate phosphatase (n-C16:1)
   H2O + 1,2-dihexadec-9-enoyl-sn-glycerol 3-phosphate -> 1,2-Diacyl-sn-glycerol (dihexadec-9-enoyl, n-C16:1) + Phosphate  (cytosol)
   Genes: pgpB

52. Diacylglycerol kinase (n-C16:1)
   1,2-Diacyl-sn-glycerol (dihexadec-9-enoyl, n-C16:1) + ATP -> ADP + H+ + 1,2-dihexadec-9-enoyl-sn-glycerol 3-phosphate  (cytosol)
   Genes: dgkA

53. Phosphatidylglycerol synthase (n-C16:1), EC 2.7.8.5
   CDP-1,2-dihexadec-9-enoylglycerol + Glycerol 3-phosphate -> CMP + H+ + Phosphatidylglycerophosphate (dihexadec-9-enoyl, n-C16:1)  (cytosol)
   Genes: pgsA

54. Phosphatidylglycerol phosphate phosphatase (n-C16:1), EC 3.1.3.27
   H2O + Phosphatidylglycerophosphate (dihexadec-9-enoyl, n-C16:1) -> Phosphatidylglycerol (dihexadec-9-enoyl, n-C16:1) + Phosphate  (cytosol)
   Genes: pgpB or pgpA

55. Cyclopropane fatty acid synthase (Phosphatidylglycerol, n-C16:0), EC 2.1.1.79
   2 S-Adenosyl-L-methionine + Phosphatidylglycerol (dihexadec-9-enoyl, n-C16:1) -> 2 S-Adenosyl-L-homocysteine + Cyclopropane phosphatidylglycerol (dihexadec-9,10-cyclo-anoyl, n-C16:0 cyclo) + 2 H+  (cytosol)
   Genes: cfa

56. Lysophospholipase L2 (acyltransferase, 2-acyl-glycerophosphoethanolamine, n-C16:1)
   2-Acyl-sn-glycero-3-phosphoethanolamine (n-C16:1) + Phosphatidylglycerol (dihexadec-9-enoyl, n-C16:1) -> Acyl phosphatidylglycerol (n-C16:1) + Sn-Glycero-3-phosphoethanolamine  (cytosol)
   Genes: pldB

57. Lysophospholipase L2 (acyltransferase, 2-acyl-glycerophosphoglycerol, n-C16:1)
   2-Acyl-sn-glycero-3-phosphoglycerol (n-C16:1) + Phosphatidylglycerol (dihexadec-9-enoyl, n-C16:1) -> Acyl phosphatidylglycerol (n-C16:1) + Glycerophosphoglycerol  (cytosol)
   Genes: pldB

58. Phosphatidylserine syntase (n-C16:1), EC 2.7.8.8
   CDP-1,2-dihexadec-9-enoylglycerol + L-Serine -> CMP + H+ + Phosphatidylserine (dihexadec-9-enoyl, n-C16:1)  (cytosol)
   Genes: pssA

59. Phosphatidylserine decarboxylase (n-C16:1), EC 4.1.1.65
   H+ + Phosphatidylserine (dihexadec-9-enoyl, n-C16:1) -> CO2 + Phosphatidylethanolamine (dihexadec-9enoyl, n-C16:1)  (cytosol)
   Genes: psd

60. Cyclopropane fatty acid synthase (Phosphatidylethanolamine, n-C16:0), EC 2.1.1.79
   2 S-Adenosyl-L-methionine + Phosphatidylethanolamine (dihexadec-9enoyl, n-C16:1) -> 2 S-Adenosyl-L-homocysteine + Cyclopropane phosphatidylethanolamine (dihexadec-9,10-cyclo-anoyl, n-C16:0 cyclo) + 2 H+  (cytosol)
   Genes: cfa

61. Acyl-phosphate:glycerol-3-phosphate acyltransferase (C18:0)
   Glycerol 3-phosphate + Octadecanoyl-phosphate (n-C18:0) -> 1-octadecanoyl-sn-glycerol 3-phosphate + H+ + Phosphate  (cytosol)
   Genes: plsY

62. 1-octadecanoyl-sn-glycerol 3-phosphate O-acyltransferase (n-C18:0), EC 2.3.1.51
   1-octadecanoyl-sn-glycerol 3-phosphate + Octadecanoyl-ACP (n-C18:0ACP) -> Acyl carrier protein + 1,2-dioctadecanoyl-sn-glycerol 3-phosphate  (cytosol)
   Genes: plsC

63. CDP-diacylglycerol synthetase (n-C18:0), EC 2.7.7.41
   CTP + H+ + 1,2-dioctadecanoyl-sn-glycerol 3-phosphate -> CDP-1,2-dioctadecanoylglycerol + Diphosphate  (cytosol)
   Genes: cdsA

64. CDP-Diacylglycerol pyrophostatase (n-C18:0), EC 3.6.1.26
   CDP-1,2-dioctadecanoylglycerol + H2O -> CMP + 2 H+ + 1,2-dioctadecanoyl-sn-glycerol 3-phosphate  (cytosol)
   Genes: cdh

65. Phosphatidate phosphatase (n-C18:0)
   H2O + 1,2-dioctadecanoyl-sn-glycerol 3-phosphate -> 1,2-Diacyl-sn-glycerol (dioctadecanoyl, n-C18:0) + Phosphate  (cytosol)
   Genes: pgpB

66. Diacylglycerol kinase (n-C18:0)
   1,2-Diacyl-sn-glycerol (dioctadecanoyl, n-C18:0) + ATP -> ADP + H+ + 1,2-dioctadecanoyl-sn-glycerol 3-phosphate  (cytosol)
   Genes: dgkA

67. Phosphatidylglycerol synthase (n-C18:0), EC 2.7.8.5
   CDP-1,2-dioctadecanoylglycerol + Glycerol 3-phosphate -> CMP + H+ + Phosphatidylglycerophosphate (dioctadecanoyl, n-C18:0)  (cytosol)
   Genes: pgsA

68. Phosphatidylglycerol phosphate phosphatase (n-C18:0), EC 3.1.3.27
   H2O + Phosphatidylglycerophosphate (dioctadecanoyl, n-C18:0) -> Phosphatidylglycerol (dioctadecanoyl, n-C18:0) + Phosphate  (cytosol)
   Genes: pgpA or pgpB

69. Lysophospholipase L2 (acyltransferase, 2-acyl-glycerophosphoethanolamine, n-C18:0)
   2-Acyl-sn-glycero-3-phosphoethanolamine (n-C18:0) + Phosphatidylglycerol (dioctadecanoyl, n-C18:0) -> Acyl phosphatidylglycerol (n-C18:0) + Sn-Glycero-3-phosphoethanolamine  (cytosol)
   Genes: pldB

70. Lysophospholipase L2 (acyltransferase, 2-acyl-glycerophosphoglycerol, n-C18:0)
   2-Acyl-sn-glycero-3-phosphoglycerol (n-C18:0) + Phosphatidylglycerol (dioctadecanoyl, n-C18:0) -> Acyl phosphatidylglycerol (n-C18:0) + Glycerophosphoglycerol  (cytosol)
   Genes: pldB

71. Phosphatidylserine syntase (n-C18:0), EC 2.7.8.8
   CDP-1,2-dioctadecanoylglycerol + L-Serine -> CMP + H+ + Phosphatidylserine (dioctadecanoyl, n-C18:0)  (cytosol)
   Genes: pssA

72. Phosphatidylserine decarboxylase (n-C18:0), EC 4.1.1.65
   H+ + Phosphatidylserine (dioctadecanoyl, n-C18:0) -> CO2 + Phosphatidylethanolamine (dioctadecanoyl, n-C18:0)  (cytosol)
   Genes: psd

73. Acyl-phosphate:glycerol-3-phosphate acyltransferase (C18:1)
   Glycerol 3-phosphate + Octadecanoyl-phosphate (n-C18:1) -> 1-octadec-11-enoyl-sn-glycerol 3-phosphate + H+ + Phosphate  (cytosol)
   Genes: plsY

74. 1-octadec-7-enoyl-sn-glycerol 3-phosphate O-acyltransferase (n-C18:1), EC 2.3.1.51
   1-octadec-11-enoyl-sn-glycerol 3-phosphate + Cis-octadec-11-enoyl-[acyl-carrier protein] (n-C18:1) -> Acyl carrier protein + 1,2-dioctadec-11-enoyl-sn-glycerol 3-phosphate  (cytosol)
   Genes: plsC

75. CDP-diacylglycerol synthetase (n-C18:1), EC 2.7.7.41
   CTP + H+ + 1,2-dioctadec-11-enoyl-sn-glycerol 3-phosphate -> CDP-1,2-dioctadec-11-enoylglycerol + Diphosphate  (cytosol)
   Genes: cdsA

76. CDP-Diacylglycerol pyrophostatase (n-C18:1), EC 3.6.1.26
   CDP-1,2-dioctadec-11-enoylglycerol + H2O -> CMP + 2 H+ + 1,2-dioctadec-11-enoyl-sn-glycerol 3-phosphate  (cytosol)
   Genes: cdh

77. Phosphatidate phosphatase (n-C18:1)
   H2O + 1,2-dioctadec-11-enoyl-sn-glycerol 3-phosphate -> 1,2-Diacyl-sn-glycerol (dioctadec-11-enoyl, n-C18:1) + Phosphate  (cytosol)
   Genes: pgpB

78. Diacylglycerol kinase (n-C18:1)
   1,2-Diacyl-sn-glycerol (dioctadec-11-enoyl, n-C18:1) + ATP -> ADP + H+ + 1,2-dioctadec-11-enoyl-sn-glycerol 3-phosphate  (cytosol)
   Genes: dgkA

79. Phosphatidylglycerol synthase (n-C18:1), EC 2.7.8.5
   CDP-1,2-dioctadec-11-enoylglycerol + Glycerol 3-phosphate -> CMP + H+ + Phosphatidylglycerophosphate (dioctadec-11-enoyl, n-C18:1)  (cytosol)
   Genes: pgsA

80. Phosphatidylglycerol phosphate phosphatase (n-C18:1), EC 3.1.3.27
   H2O + Phosphatidylglycerophosphate (dioctadec-11-enoyl, n-C18:1) -> Phosphatidylglycerol (dioctadec-11-enoyl, n-C18:1) + Phosphate  (cytosol)
   Genes: pgpB or pgpA

81. Cyclopropane fatty acid synthase (Phosphatidylglycerol, n-C18:0), EC 2.1.1.79
   2 S-Adenosyl-L-methionine + Phosphatidylglycerol (dioctadec-11-enoyl, n-C18:1) -> 2 S-Adenosyl-L-homocysteine + Cyclopropane phosphatidylglycerol (dioctadec-11,12-cyclo-anoyl, n-C18:0 cyclo) + 2 H+  (cytosol)
   Genes: cfa

82. Lysophospholipase L2 (acyltransferase, 2-acyl-glycerophosphoethanolamine, n-C18:1)
   2-Acyl-sn-glycero-3-phosphoethanolamine (n-C18:1) + Phosphatidylglycerol (dioctadec-11-enoyl, n-C18:1) -> Acyl phosphatidylglycerol (n-C18:1) + Sn-Glycero-3-phosphoethanolamine  (cytosol)
   Genes: pldB

83. Lysophospholipase L2 (acyltransferase, 2-acyl-glycerophosphoglycerol, n-C18:1)
   2-Acyl-sn-glycero-3-phosphoglycerol (n-C18:1) + Phosphatidylglycerol (dioctadec-11-enoyl, n-C18:1) -> Acyl phosphatidylglycerol (n-C18:1) + Glycerophosphoglycerol  (cytosol)
   Genes: pldB

84. Phosphatidylserine syntase (n-C18:1), EC 2.7.8.8
   CDP-1,2-dioctadec-11-enoylglycerol + L-Serine -> CMP + H+ + Phosphatidylserine (dioctadec-11-enoyl, n-C18:1)  (cytosol)
   Genes: pssA

85. Phosphatidylserine decarboxylase (n-C18:1), EC 4.1.1.65
   H+ + Phosphatidylserine (dioctadec-11-enoyl, n-C18:1) -> CO2 + Phosphatidylethanolamine (dioctadec-11-enoyl, n-C18:1)  (cytosol)
   Genes: psd

86. Cyclopropane fatty acid synthase (Phosphatidylethanolamine, n-C18:0), EC 2.1.1.79
   2 S-Adenosyl-L-methionine + Phosphatidylethanolamine (dioctadec-11-enoyl, n-C18:1) -> 2 S-Adenosyl-L-homocysteine + Cyclopropane phosphatidylethanolamine (dioctadec-11,12-cyclo-anoyl, n-C18:0 cyclo) + 2 H+  (cytosol)
   Genes: cfa

87. Glycerol-3-phosphate acyltransferase (C12:0), EC 2.3.1.15
   Dodecanoyl-ACP (n-C12:0ACP) + Glycerol 3-phosphate -> 1-dodecanoyl-sn-glycerol 3-phosphate + Acyl carrier protein  (cytosol)
   Genes: acpP and plsB

88. Glycerol-3-phosphate acyltransferase (C14:0), EC 2.3.1.15
   Glycerol 3-phosphate + Myristoyl-ACP (n-C14:0ACP) -> 1-tetradecanoyl-sn-glycerol 3-phosphate + Acyl carrier protein  (cytosol)
   Genes: acpP and plsB

89. Glycerol-3-phosphate acyltransferase (C14:1), EC 2.3.1.15
   Glycerol 3-phosphate + Cis-tetradec-7-enoyl-[acyl-carrier protein] (n-C14:1) -> 1-tetradec-7-enoyl-sn-glycerol 3-phosphate + Acyl carrier protein  (cytosol)
   Genes: acpP and plsB

90. Glycerol-3-phosphate acyltransferase (C16:0), EC 2.3.1.15
   Glycerol 3-phosphate + Palmitoyl-ACP (n-C16:0ACP) -> 1-hexadecanoyl-sn-glycerol 3-phosphate + Acyl carrier protein  (cytosol)
   Genes: acpP and plsB

91. Glycerol-3-phosphate acyltransferase (C16:1), EC 2.3.1.15
   Glycerol 3-phosphate + Cis-hexadec-9-enoyl-[acyl-carrier protein] (n-C16:1) -> 1-hexadec-9-enoyl-sn-glycerol 3-phosphate + Acyl carrier protein  (cytosol)
   Genes: acpP and plsB

92. Glycerol-3-phosphate acyltransferase (C18:0), EC 2.3.1.15
   Glycerol 3-phosphate + Octadecanoyl-ACP (n-C18:0ACP) -> 1-octadecanoyl-sn-glycerol 3-phosphate + Acyl carrier protein  (cytosol)
   Genes: acpP and plsB

93. Glycerol-3-phosphate acyltransferase (C18:1), EC 2.3.1.15
   Glycerol 3-phosphate + Cis-octadec-11-enoyl-[acyl-carrier protein] (n-C18:1) -> 1-octadec-11-enoyl-sn-glycerol 3-phosphate + Acyl carrier protein  (cytosol)
   Genes: acpP and plsB

94. Phosphatidylserine syntase (n-C14:0)
   CDP-1,2-ditetradecanoylglycerol + L-Serine -> CMP + H+ + Phosphatidylserine (ditetradecanoyl, n-C14:0)  (cytosol)
   Genes: pssA

95. Phosphatidylserine decarboxylase (n-C14:0)
   H+ + Phosphatidylserine (ditetradecanoyl, n-C14:0) -> CO2 + Phosphatidylethanolamine (ditetradecanoyl, n-C14:0)  (cytosol)
   Genes: psd

96. Lysophospholipase L2 (acyltransferase, 2-acyl-glycerophosphoglycerol, n-C12:0)
   2-Acyl-sn-glycero-3-phosphoglycerol (n-C12:0) + Phosphatidylglycerol (didodecanoyl, n-C12:0) -> Acyl phosphatidylglycerol (n-C12:0) + Glycerophosphoglycerol  (cytosol)
   Genes: pldB

97. Phosphatidylserine syntase (n-C12:0), EC 2.7.8.8
   CDP-1,2-didodecanoylglycerol + L-Serine -> CMP + H+ + Phosphatidylserine (didodecanoyl, n-C12:0)  (cytosol)
   Genes: pssA

98. Phosphatidylserine decarboxylase (n-C12:0), EC 4.1.1.65
   H+ + Phosphatidylserine (didodecanoyl, n-C12:0) -> CO2 + Phosphatidylethanolamine (didodecanoyl, n-C12:0)  (cytosol)
   Genes: psd

99. Acylphosphatase (C12:0)
   Dodecanoly-phosphate (n-C12:0) + H2O -> Dodecanoate (n-C12:0) + 2 H+ + Phosphate  (cytosol)
   Genes: yccX

100. 2-acyl-glycerophospho-ethanolamine acyltransferase (n-C12:0)
   2-Acyl-sn-glycero-3-phosphoethanolamine (n-C12:0) + ATP + Dodecanoate (n-C12:0) -> AMP + Phosphatidylethanolamine (didodecanoyl, n-C12:0) + Diphosphate  (cytosol)
   Genes: aas

101. 2-acyl-glycerophospho-glycerol acyltransferase (n-C12:0)
   2-Acyl-sn-glycero-3-phosphoglycerol (n-C12:0) + ATP + Dodecanoate (n-C12:0) -> AMP + Phosphatidylglycerol (didodecanoyl, n-C12:0) + Diphosphate  (cytosol)
   Genes: aas

102. Acyl-(acyl carrier protein):phosphate acyltransferase (C14:0)
   H+ + Myristoyl-ACP (n-C14:0ACP) + Phosphate -> Acyl carrier protein + Tetradecanoyl-phosphate (n-C14:0)  (cytosol)
   Genes: acpP and plsX

103. Acylphosphatase (C14:0)
   H2O + Tetradecanoyl-phosphate (n-C14:0) -> 2 H+ + Phosphate + Tetradecanoate (n-C14:0)  (cytosol)
   Genes: yccX

104. 2-acyl-glycerophospho-ethanolamine acyltransferase (n-C14:0)
   2-Acyl-sn-glycero-3-phosphoethanolamine (n-C14:0) + ATP + Tetradecanoate (n-C14:0) -> AMP + Phosphatidylethanolamine (ditetradecanoyl, n-C14:0) + Diphosphate  (cytosol)
   Genes: aas

105. 2-acyl-glycerophospho-glycerol acyltransferase (n-C14:0)
   2-Acyl-sn-glycero-3-phosphoglycerol (n-C14:0) + ATP + Tetradecanoate (n-C14:0) -> AMP + Phosphatidylglycerol (ditetradecanoyl, n-C14:0) + Diphosphate  (cytosol)
   Genes: aas

106. Acyl-(acyl carrier protein):phosphate acyltransferase (C14:1)
   H+ + Phosphate + Cis-tetradec-7-enoyl-[acyl-carrier protein] (n-C14:1) -> Acyl carrier protein + Tetradecanoyl-phosphate (n-C14:1)  (cytosol)
   Genes: acpP and plsX

107. Acylphosphatase (C14:1)
   H2O + Tetradecanoyl-phosphate (n-C14:1) -> 2 H+ + Phosphate + Tetradecenoate (n-C14:1)  (cytosol)
   Genes: yccX

108. 2-acyl-glycerophospho-ethanolamine acyltransferase (n-C14:1)
   2-Acyl-sn-glycero-3-phosphoethanolamine (n-C14:1) + ATP + Tetradecenoate (n-C14:1) -> AMP + Phosphatidylethanolamine (ditetradec-7-enoyl, n-C14:1) + Diphosphate  (cytosol)
   Genes: aas

109. 2-acyl-glycerophospho-glycerol acyltransferase (n-C14:1)
   2-Acyl-sn-glycero-3-phosphoglycerol (n-C14:1) + ATP + Tetradecenoate (n-C14:1) -> AMP + Phosphatidylglycerol (ditetradec-7-enoyl, n-C14:1) + Diphosphate  (cytosol)
   Genes: aas

110. Acyl-(acyl carrier protein):phosphate acyltransferase (C16:0)
   H+ + Palmitoyl-ACP (n-C16:0ACP) + Phosphate -> Acyl carrier protein + Hexadecanoyl-phosphate (n-C16:0)  (cytosol)
   Genes: acpP and plsX

111. Acylphosphatase (C16:0)
   H2O + Hexadecanoyl-phosphate (n-C16:0) -> 2 H+ + Hexadecanoate (n-C16:0) + Phosphate  (cytosol)
   Genes: yccX

112. 2-acyl-glycerophospho-ethanolamine acyltransferase (n-C16:0), EC 2.3.1.40
   2-Acyl-sn-glycero-3-phosphoethanolamine (n-C16:0) + ATP + Hexadecanoate (n-C16:0) -> AMP + Phosphatidylethanolamine (dihexadecanoyl, n-C16:0) + Diphosphate  (cytosol)
   Genes: aas

113. 2-acyl-glycerophospho-glycerol acyltransferase (n-C16:0)
   2-Acyl-sn-glycero-3-phosphoglycerol (n-C16:0) + ATP + Hexadecanoate (n-C16:0) -> AMP + Phosphatidylglycerol (dihexadecanoyl, n-C16:0) + Diphosphate  (cytosol)
   Genes: aas

114. Acyl-(acyl carrier protein):phosphate acyltransferase (C16:1)
   H+ + Cis-hexadec-9-enoyl-[acyl-carrier protein] (n-C16:1) + Phosphate -> Acyl carrier protein + Hexadecanoyl-phosphate (n-C16:1)  (cytosol)
   Genes: acpP and plsX

115. Acylphosphatase (C16:1)
   H2O + Hexadecanoyl-phosphate (n-C16:1) -> 2 H+ + Hexadecenoate (n-C16:1) + Phosphate  (cytosol)
   Genes: yccX

116. 2-acyl-glycerophospho-ethanolamine acyltransferase (n-C16:1)
   2-Acyl-sn-glycero-3-phosphoethanolamine (n-C16:1) + ATP + Hexadecenoate (n-C16:1) -> AMP + Phosphatidylethanolamine (dihexadec-9enoyl, n-C16:1) + Diphosphate  (cytosol)
   Genes: aas

117. 2-acyl-glycerophospho-glycerol acyltransferase (n-C16:1)
   2-Acyl-sn-glycero-3-phosphoglycerol (n-C16:1) + ATP + Hexadecenoate (n-C16:1) -> AMP + Phosphatidylglycerol (dihexadec-9-enoyl, n-C16:1) + Diphosphate  (cytosol)
   Genes: aas

118. Acyl-(acyl carrier protein):phosphate acyltransferase (C18:0)
   H+ + Octadecanoyl-ACP (n-C18:0ACP) + Phosphate -> Acyl carrier protein + Octadecanoyl-phosphate (n-C18:0)  (cytosol)
   Genes: acpP and plsX

119. Acylphosphatase (C18:0)
   H2O + Octadecanoyl-phosphate (n-C18:0) -> 2 H+ + Octadecanoate (n-C18:0) + Phosphate  (cytosol)
   Genes: yccX

120. 2-acyl-glycerophospho-ethanolamine acyltransferase (n-C18:0), EC 2.3.1.40
   2-Acyl-sn-glycero-3-phosphoethanolamine (n-C18:0) + ATP + Octadecanoate (n-C18:0) -> AMP + Phosphatidylethanolamine (dioctadecanoyl, n-C18:0) + Diphosphate  (cytosol)
   Genes: aas

121. 2-acyl-glycerophospho-glycerol acyltransferase (n-C18:0)
   2-Acyl-sn-glycero-3-phosphoglycerol (n-C18:0) + ATP + Octadecanoate (n-C18:0) -> AMP + Phosphatidylglycerol (dioctadecanoyl, n-C18:0) + Diphosphate  (cytosol)
   Genes: aas

122. Acyl-(acyl carrier protein):phosphate acyltransferase (C18:1)
   H+ + Cis-octadec-11-enoyl-[acyl-carrier protein] (n-C18:1) + Phosphate -> Acyl carrier protein + Octadecanoyl-phosphate (n-C18:1)  (cytosol)
   Genes: acpP and plsX

123. Acylphosphatase (C18:1)
   H2O + Octadecanoyl-phosphate (n-C18:1) -> 2 H+ + Octadecenoate (n-C18:1) + Phosphate  (cytosol)
   Genes: yccX

124. 2-acyl-glycerophospho-ethanolamine acyltransferase (n-C18:1)
   2-Acyl-sn-glycero-3-phosphoethanolamine (n-C18:1) + ATP + Octadecenoate (n-C18:1) -> AMP + Phosphatidylethanolamine (dioctadec-11-enoyl, n-C18:1) + Diphosphate  (cytosol)
   Genes: aas

Subsystem: Glycerophospholipid Metabolism